AGORA2 Staphylococcus aureus subsp aureus WW2703 97, a genome-scale metabolic model of Staphylococcus aureus subsp aureus WW2703 97: subsystems with one or two reactions

Polycyclic aromatic hydrocarbon degradation
1. Salicylate hydroxylase (EC 1.14.13.1)
   1-Hydroxy-2-naphthoate + 2 H+ + NADH + O2 => 1,2-Naphthalenediol + CO2 + H2O + NAD+  (cytosol)
   Genes: SAYG_RS17070
2. salicylate,NADH:oxygen oxidoreductase (1-hydroxylating, decarboxylating), EC 1.14.13.1
   H+ + NADH + O2 + Salicylic acid, o-Hydroxybenzoic acid => Catechol + CO2 + H2O + NAD+  (cytosol)
   Genes: SAYG_RS17070

Benzoate degradation
1. 4-oxalocrotonate tautomerase, EC 5.3.2.6
   2-Hydroxymuconate <=> 4-Oxalocrotonate  (cytosol)
   Genes: SAYG_RS12415

Vitamin B6 metabolism
1. 4-Hydroxy-L-threonine synthase, EC 4.2.3.1
   H2O + O-Phospho-4-hydroxy-L-threonine => 4-Hydroxy-L-threonine + phosphate  (cytosol)
   Genes: SAYG_RS12245
2. Pyridoxine biosynthesis glutamine amidotransferase, EC 2.4.2.-
   Glyceraldehyde 3-phosphate + L-glutamine + D-ribulose 5-phosphate(2-) => L-glutamate + 3 H2O + H+ + phosphate + Pyridoxal 5-phosphate  (cytosol)
   Genes: SAYG_RS08495 or SAYG_RS08490

Aminobenzoate degradation
1. 4-Nitrophenyl phosphate phosphohydrolase, EC 3.1.3.1, 3.1.3.2, 3.1.3.41
   4-nitrophenyl phosphate(2-) + H2O => H+ + phosphate + 4-Hydroxynitrobenzene, p-Nitrophenol  (cytosol)
   Genes: SAYG_RS18595
2. Acylamide aminohydrolase, EC 3.5.1.4
   Benzamide + H2O => benzoate + Ammonium  (cytosol)
   Genes: SAYG_RS15720

Methane metabolism
1. D-arabino-3-Hexulose 6-phosphate formaldehyde-lyase, EC 4.1.2.43
   formaldehyde + D-ribulose 5-phosphate(2-) <=> D-arabino-6-Phospho-hex-3-ulose  (cytosol)
   Genes: SAYG_RS08745
2. 6-phospho-3-hexuloisomerase, EC 5.3.1.27
   D-arabino-6-Phospho-hex-3-ulose <=> D-Fructose 6-phosphate  (cytosol)
   Genes: SAYG_RS08750

Oxidative phosphorylation
1. Cytochrome Cbb3 oxidase (Ubiquinol), EC 1.10.3.10
   4 H+ [cytosol] + 0.5 O2 [cytosol] + Ubiquinol-8 [cytosol] => H2O [cytosol] + 4 H+ [extracellular space] + Ubiquinone-8 [cytosol]
   Genes: 585161.3.725_10.peg or 585161.3.726_9.peg or 585161.3.727_11.peg or 585161.3.728_12.peg
2. Inorganic Diphosphatase, EC 3.6.1.1
   H2O + Diphosphate => H+ + 2 phosphate  (cytosol)
   Genes: SAYG_RS15240

tRNA Charging
1. glutamyl-tRNA reductase, EC 1.2.1.70
   L-Glutamyl-tRNA(Glu) + H+ + NADPH => L-Glutamate 1-semialdehyde + NADP+ + tRNA (Glu)  (cytosol)
   Genes: SAYG_RS13860
2. Glutamyl-tRNA synthetase, EC 6.1.1.17
   ATP + L-glutamate + tRNA (Glu) => AMP + L-Glutamyl-tRNA(Glu) + Diphosphate  (cytosol)
   Genes: SAYG_RS08535

Miscellaneous
1. Carboxylic Acid Dissociation, EC 4.2.1.1
   CO2 + H2O <=> H+ + Bicarbonate  (cytosol)

Selenoamino acid metabolism
1. Cystathionine Gamma-Lyase, EC 4.4.1.1
   H2O + selenomethionine <=> 2-Oxobutanoate + Methaneselenol + Ammonium  (cytosol)
   Genes: 585161.3.318.peg

Biosynthesis of siderophore group nonribosomal peptides
1. isochorismatase, EC 3.3.2.1
   H2O + Isochorismate => 2,3-Dihydro-2,3-dihydroxybenzoate + Pyruvate  (cytosol)
   Genes: SAYG_RS18690

Nitrogen metabolism
1. nitric oxide dioxygenase, EC 1.14.12.17
   NADH + 2 Nitric oxide + 2 O2 => H+ + NAD+ + 2 Nitrate  (cytosol)
   Genes: 585161.3.255_88.peg
2. nitric oxide dioxygenase, EC 1.14.12.17
   NADPH + 2 Nitric oxide + 2 O2 => H+ + NADP+ + 2 Nitrate  (cytosol)
   Genes: 585161.3.255_88.peg

Lipoate metabolism
1. RE1944, EC 2.3.1.65
   ATP + Lipoate <=> lipoyl-AMP(1-) + Diphosphate  (cytosol)
   Genes: SAYG_RS10755 or SAYG_RS07575

Sulfur metabolism
1. sulfite reductase (NADPH2), EC 1.8.1.2
   5 H+ + 3 NADPH + Sulfite => 3 H2O + Hydrogen sulfide + 3 NADP+  (cytosol)
   Genes: 585161.3.2167_15.peg or 585161.3.2168_15.peg
2. Thioredoxin reductase (EC 1.8.1.9)
   H+ + NADPH + Oxidized thioredoxin <=> NADP+ + Reduced thioredoxin  (cytosol)
   Genes: SAYG_RS17420 or SAYG_RS09900

Others
1. Peptide-methionine thioredoxin-disulfide S-oxidoreductase
   H2O + Peptide-L-methionine + Oxidized thioredoxin <=> Peptide-L-methionine (R)-S-oxide + Reduced thioredoxin  (cytosol)
   Genes: SAYG_RS12700